human_drug_metabolism (matthiaskoenig/hepatonet2): genome-scale metabolic model of an organism or community that the file does not name
File human_drug_metabolism.xml in the GitHub repository matthiaskoenig/hepatonet2.

The model has 573 reactions, 533 metabolites and 55 genes. Metabolites by compartment: cytosol 195, endoplasmic reticulum 157, extracellular space 154, peroxisome/glyoxysome 16, mitochondria 11.
The model file names no subsystems; reactions are grouped by the subsystem or pathway that their identifiers have in BiGG, VMH, KEGG or MetaCyc, so a group may be only a fragment of its pathway.

Subsystems (reactions, genes):
- Drug metabolism: 572, 55
- Transport, Endoplasmic Reticular: 1, 0